Reactions with no subsystem in Yarrowia lipolytica CLIB122
Subsystem of blankName (JBiaggi/GECKO), a genome-scale metabolic model of Yarrowia lipolytica CLIB122. It holds 79 reactions and 36 genes.

1. NAD diphosphatase (764)
   NAD + H2O -> 2 H+_p+1 + AMP + NMN  (peroxisome)
   Genes: YALI0F08283g

2. NAD synthase (769)
   ATP + H2O + deamido-NAD(+) + L-glutamine -> AMP + diphosphate + H+_p+1 + NAD + L-glutamate  (nucleus)
   Genes: YALI0A20108g

3. nicotinamide-nucleotide adenylyltransferase (784)
   ATP + H+_p+1 + NMN -> diphosphate + NAD  (nucleus)
   Genes: YALI0E25652g

4. nucleoside diphosphatase (791)
   H2O + UDP -> H+_p+1 + phosphate + UMP  (Golgi)
   Genes: YALI0C17941g

5. nucleoside-diphosphatase (GDP), Golgi (810)
   GDP + H2O -> H+_p+1 + phosphate + GMP  (Golgi)
   Genes: YALI0C17941g

6. poylamine oxidase (937)
   H2O + oxygen + spermine -> 3-aminopropanal + hydrogen peroxide + spermidine  (cytoplasm)
   Genes: YALI0B23430g

7. spermidine acetyltransferase (2050)
   acetyl-CoA + spermidine -> H+_p+1 + coenzyme A + N(1)-acetylspermidine  (cytoplasm)

8. 4-amino-5-hydroxymethyl-2-methylpyrimidine synthetase (1603)
   2 H+_p+1 + 5'-phosphoribosyl-5-aminoimidazole -> phosphate + 4-amino-5-hydroxymethyl-2-methylpyrimidine + glycolaldehyde  (cytoplasm)

9. ATP deamination (1722)
   H+_p+1 + H2O + ATP -> ammonium + ITP  (cytoplasm)

10. dATP deamination (1723)
   H+_p+1 + H2O + dATP -> ammonium + dITP  (cytoplasm)

11. ADP deamination (1724)
   H+_p+1 + H2O + ADP -> ammonium + IDP  (cytoplasm)

12. dADP deamination (1725)
   H+_p+1 + H2O + dADP -> ammonium + dIDP  (cytoplasm)

13. L-2-amino-3-oxobutanoate decarboxylation (spontaneous) (1872)
   H+_p+1 + L-2-amino-3-oxobutanoate -> carbon dioxide + aminoacetone  (cytoplasm)

14. thiazole phosphate synthesis (ribose 5-phosphate) (2070)
   H+_p+1 + L-glycine + L-cysteine + O-acetyl-L-homoserine + ribose-5-phosphate -> pyruvate + 3 H2O + ammonium + carbon dioxide + gamma-aminobutyrate + acetate + 4-methyl-5-(2-phosphonooxyethyl)thiazole  (cytoplasm)

15. thiazole phosphate synthesis (xylulose 5-phosphate) (2071)
   H+_p+1 + L-glycine + L-cysteine + O-acetyl-L-homoserine + D-xylulose 5-phosphate -> pyruvate + 3 H2O + ammonium + carbon dioxide + gamma-aminobutyrate + acetate + 4-methyl-5-(2-phosphonooxyethyl)thiazole  (cytoplasm)

16. alcohol dehydrogenase, (acetaldehyde to ethanol) (2115)
   H+_p+1 + NADH + acetaldehyde -> NAD + ethanol  (cytoplasm)
   Genes: YALI0A16379g

17. polyamine oxidase (929)
   H2O + oxygen + N(1)-acetylspermidine -> 3-aminopropanal + hydrogen peroxide + N-acetylputrescine  (cytoplasm)
   Genes: YALI0B23430g

18. reduced glutathione via ABC system (964)
   H2O [cytoplasm] + ATP [cytoplasm] + glutathione [cytoplasm] -> H+_p+1 [cytoplasm] + phosphate [cytoplasm] + ADP [cytoplasm] + glutathione [vacuole]
   Genes: YALI0E25069g or YALI0F12089g Closed in the default model.

19. ribonucleotide reductase (975)
   ADP + TRX1 -> H2O + dADP + TRX1-disulphide  (nucleus)
   Genes: YALI0D03333g or YALI0F31735g or YALI0B03630g

20. ribonucleotide reductase (977)
   TRX1 + CDP -> H2O + TRX1-disulphide + dCDP  (nucleus)
   Genes: YALI0D03333g or YALI0F31735g or YALI0B03630g

21. ribonucleotide reductase (979)
   TRX1 + GDP -> H2O + TRX1-disulphide + dGDP  (nucleus)
   Genes: YALI0D03333g or YALI0F31735g or YALI0B03630g

22. taurcholate via ABC system (1028)
   H2O [cytoplasm] + ATP [cytoplasm] + taurocholic acid [cytoplasm] -> H+_p+1 [cytoplasm] + phosphate [cytoplasm] + ADP [cytoplasm] + taurocholic acid [vacuole]
   Genes: YALI0E14234g Closed in the default model.

23. thiamin diphosphatase (1032)
   2 H2O + TDP -> 2 phosphate + H+_p+1 + thiamine  (extracellular)
   Genes: YALI0C06930g

24. UDP-glucose:ergosterol glucosyltransferase (1068)
   UDP-D-glucose + ergosterol -> H+_p+1 + UDP + ergosterol 3-beta-D-glucoside  (cytoplasm)
   Genes: YALI0D18403g

25. UMP kinase (1073)
   ATP + UMP <-> ADP + UDP  (nucleus)
   Genes: YALI0F09339g

26. uridylate kinase (dUMP) (1080)
   ATP + dUMP <-> ADP + dUDP  (nucleus)
   Genes: YALI0F09339g

27. 5-formethyltetrahydrofolate cyclo-ligase (1623)
   ATP + 5-formyltetrahydrofolic acid -> phosphate + ADP + 5,10-methenyl-THF  (mitochondrion)

28. 5-formyltetrahydrofolate:10-formyltetrahydrofolate isomerase (1624)
   H2O + ATP + 5-formyltetrahydrofolic acid -> H+_p+1 + phosphate + ADP + 10-formyl-THF  (cytoplasm)

29. cholestenol delta-isomerase, lumped reaction (1682)
   oxygen + S-adenosyl-L-methionine + zymosterol -> H+_p+1 + 2 H2O + S-adenosyl-L-homocysteine + ergosta-5,7,22,24(28)-tetraen-3beta-ol  (cytoplasm) Closed in the default model.

30. chorismate pyruvate lyase (1685)
   chorismate -> pyruvate + 4-hydroxybenzoate  (cytoplasm)

31. CMP nucleosidase (1690)
   H2O + CMP -> cytosine + ribose-5-phosphate  (cytoplasm)

32. yUMP synthetase (1095)
   uracil + ribose-5-phosphate <-> H2O + pseudouridine 5'-phosphate  (cytoplasm)
   Genes: YALI0F18216g or YALI0D25234g or YALI0C12749g

33. diamine transaminase (1739)
   acetyl-CoA + spermine -> H+_p+1 + coenzyme A + N(1)-acetylspermine  (cytoplasm)

34. poylamine oxidase (936)
   H2O + oxygen + N(1)-acetylspermine -> 3-aminopropanal + hydrogen peroxide + N(1)-acetylspermidine  (cytoplasm)
   Genes: YALI0B23430g

35. dihydroneopterin triphosphate pyrophosphatase (1744)
   H2O + 7,8-dihydroneopterin 3'-triphosphate -> H+_p+1 + diphosphate + 7,8-dihydroneopterin 3'-phosphate  (cytoplasm)

36. fructose-1-phosphate kinase (1797)
   ATP + D-fructose 1-phosphate -> H+_p+1 + ADP + D-fructose 1,6-bisphosphate  (cytoplasm)

37. guanosine kinase (1821)
   ATP + guanosine -> H+_p+1 + GMP + ADP  (cytoplasm)

38. yeast 8 biomass pseudoreaction (4041)
   1.1348 (1-6)-beta-D-glucan [cell envelope] + 59.276 H2O [cytoplasm] + 0.046 AMP [cytoplasm] + 0.0036 dAMP [cytoplasm] + 0.046 GMP [cytoplasm] + 0.0447 CMP [cytoplasm] + 59.276 ATP [cytoplasm] + 0.0599 UMP [cytoplasm] + 0.4588 Ala-tRNA(Ala)_C13H22NO11PR2(C5H8O6PR)n [cytoplasm] + 0.0234 trehalose [cytoplasm] + 0.1607 Arg-tRNA(Arg)_C21H33N9O11PR(C5H8O6PR)n [cytoplasm] + 0.1017 Asn-tRNA(Asn)_C14H23N2O12PR2(C5H8O6PR)n [cytoplasm] + 0.2975 Asp-tRNA(Asp)_C14H22NO13PR2(C5H8O6PR)n [cytoplasm] + 1e-06 chitin_H2O(C8H13NO5)n [cytoplasm] + 0.0066 Cys-tRNA(Cys)_C18H26N6O11PSR(C5H8O6PR)n [cytoplasm] + 0.0024 dCMP [cytoplasm] + 0.0024 dGMP [cytoplasm] + 0.0036 dTMP [cytoplasm] + 0.5185 glycogen [cytoplasm] + 0.1054 Gln-tRNA(Gln)_C20H29N7O12PR(C5H8O6PR)n [cytoplasm] + 0.3018 Glu-tRNA(Glu)_C20H28N6O13PR(C5H8O6PR)n [cytoplasm] + 0.2904 Gly-tRNA(Gly)_C12H20NO11PR2(C5H8O6PR)n [cytoplasm] + 0.0663 His-tRNA(His)_C16H24N3O11PR2(C5H8O6PR)n [cytoplasm] + 0.1927 Ile-tRNA(Ile)_C21H32N6O11PR(C5H8O6PR)n [cytoplasm] + 0.2964 Leu-tRNA(Leu)_C21H32N6O11PR(C5H8O6PR)n [cytoplasm] + 0.2862 Lys-tRNA(Lys) [cytoplasm] + 0.0507 Met-tRNA(Met)_C20H30N6O11PSR(C5H8O6PR)n [cytoplasm] + 0.1339 Phe-tRNA(Phe)_C19H26NO11PR2(C5H8O6PR)n [cytoplasm] + 0.1647 Pro-tRNA(Pro) [cytoplasm] + 0.00099 riboflavin [cytoplasm] + 0.1854 Ser-tRNA(Ser)_C13H22NO12PR2(C5H8O6PR)n [cytoplasm] + 0.02 sulphate [cytoplasm] + 0.1914 Thr-tRNA(Thr)_C14H24NO12PR2(C5H8O6PR)n [cytoplasm] + 0.0284 Trp-tRNA(Trp)_C26H31N7O11PR(C5H8O6PR)n [cytoplasm] + 0.102 Tyr-tRNA(Tyr) [cytoplasm] + 0.2646 Val-tRNA(Val)_C20H30N6O11PR(C5H8O6PR)n [cytoplasm] + 1.1348 (1-3)-beta-D-glucan [cytoplasm] + 0.8079 mannan [cytoplasm] + lipid [cytoplasm] + 1e-06 heme a [cytoplasm] -> 59.305 H+_p+1 [cytoplasm] + 58.7 phosphate [cytoplasm] + 59.276 ADP [cytoplasm] + 0.4588 tRNA(Ala) [cytoplasm] + 0.1607 tRNA(Arg) [cytoplasm] + 0.1017 tRNA(Asn) [cytoplasm] + 0.2975 tRNA(Asp) [cytoplasm] + 0.0066 tRNA(Cys) [cytoplasm] + 0.1054 tRNA(Gln) [cytoplasm] + 0.3018 tRNA(Glu) [cytoplasm] + 0.2904 tRNA(Gly) [cytoplasm] + 0.0663 tRNA(His) [cytoplasm] + 0.1927 tRNA(Ile) [cytoplasm] + 0.2964 tRNA(Leu) [cytoplasm] + 0.2862 tRNA(Lys) [cytoplasm] + 0.0507 tRNA(Met) [cytoplasm] + 0.1339 tRNA(Phe) [cytoplasm] + 0.1647 tRNA(Pro) [cytoplasm] + 0.1854 tRNA(Ser) [cytoplasm] + 0.1914 tRNA(Thr) [cytoplasm] + 0.0284 tRNA(Trp) [cytoplasm] + 0.102 tRNA(Tyr) [cytoplasm] + 0.2646 tRNA(Val) [cytoplasm] + biomass [cytoplasm] Closed in the default model.

39. newBiom
   17.05 H2O [cytoplasm] + 0.29902 L-glutamate [cytoplasm] + 0.05023 L-methionine [cytoplasm] + 0.04558 AMP [cytoplasm] + 0.00357 dAMP [cytoplasm] + 0.04558 GMP [cytoplasm] + 0.04429 CMP [cytoplasm] + 0.45457 L-alanine [cytoplasm] + 0.10443 L-glutamine [cytoplasm] + 17.05 ATP [cytoplasm] + 0.05953 UMP [cytoplasm] + 0.29476 L-aspartate [cytoplasm] + 0.28772 L-glycine [cytoplasm] + 0.02814 trehalose [cytoplasm] + 0.15922 L-arginine [cytoplasm] + 0.10076 L-asparagine [cytoplasm] + 0.00149 zymosterol [cytoplasm] + 0.18369 L-serine [cytoplasm] + 0.00654 L-cysteine [cytoplasm] + 0.00238 dCMP [cytoplasm] + 0.00238 dGMP [cytoplasm] + 0.00357 dTMP [cytoplasm] + 0.51372 glycogen [cytoplasm] + 0.06569 L-histidine [cytoplasm] + 0.19092 L-isoleucine [cytoplasm] + 0.16318 L-proline [cytoplasm] + 0.18964 L-threonine [cytoplasm] + 0.02814 L-tryptophan [cytoplasm] + 0.29367 L-leucine [cytoplasm] + 0.28356 L-lysine [cytoplasm] + 0.13267 L-phenylalanine [cytoplasm] + 0.01982 sulphate [cytoplasm] + 0.10106 L-tyrosine [cytoplasm] + 0.00069 ergosterol [cytoplasm] + 0.26216 L-valine [cytoplasm] + 1.12434 (1-3)-beta-D-glucan [cytoplasm] + 0.80045 mannan [cytoplasm] + 0.0019 phosphatidyl-L-serine [endoplasmic reticulum membrane] + 0.059 triglyceride [lipid particle] + 0.004777 1-phosphatidyl-1D-myo-inositol [endoplasmic reticulum membrane] + 0.0038 phosphatidylethanolamine [lipid particle] + 0.0057 phosphatidylcholine [lipid particle] + 0.000943 phosphatidate [lipid particle] -> 17.05 H+_p+1 [cytoplasm] + 17.05 phosphate [cytoplasm] + 17.05 ADP [cytoplasm] + biomass [cytoplasm]
   Genes: YALI0C08811g

40. xBIOMASS
   86.7881 H2O + 0.0757 AMP + 0.0383 dAMP + 0.093 GMP + 0.0578 CMP + 86.7881 ATP + 0.0623 UMP + 0.0032 trehalose + 0.4068 chitin_H2O(C8H13NO5)n + 0.0377 dCMP + 0.0377 dGMP + 0.0383 dTMP + 0.4415 (1-3)-beta-D-glucan + 0.1104 mannan + protein + lipids -> 86.7881 H+_p+1 + 86.7881 phosphate + 86.7881 ADP + biomass  (cytoplasm)

41. biomass_C
   23.09 H2O [cytoplasm] + 0.243904 L-glutamate [cytoplasm] + 0.044232 L-methionine [cytoplasm] + 0.055401 AMP [cytoplasm] + 0.01007 dAMP [cytoplasm] + 0.050871 GMP [cytoplasm] + 0.05721 CMP [cytoplasm] + 0.567939 L-alanine [cytoplasm] + 0.243866 L-glutamine [cytoplasm] + 23.09 ATP [cytoplasm] + 0.059363 UMP [cytoplasm] + 0.186531 L-aspartate [cytoplasm] + 0.509943 L-glycine [cytoplasm] + 0.00686 trehalose [cytoplasm] + 0.125563 L-arginine [cytoplasm] + 0.186498 L-asparagine [cytoplasm] + 0.003029 zymosterol [cytoplasm] + 0.868358 chitin_H2O(C8H13NO5)n [cytoplasm] + 0.284699 L-serine [cytoplasm] + 0.003632 L-cysteine [cytoplasm] + 0.010436 dCMP [cytoplasm] + 0.009226 dGMP [cytoplasm] + 0.010353 dTMP [cytoplasm] + 0.053881 L-histidine [cytoplasm] + 0.090566 L-isoleucine [cytoplasm] + 0.206372 L-proline [cytoplasm] + 0.210543 L-threonine [cytoplasm] + 0.002154 L-tryptophan [cytoplasm] + 0.19455 L-leucine [cytoplasm] + 0.275005 L-lysine [cytoplasm] + 0.082571 L-phenylalanine [cytoplasm] + 0.02 sulphate [cytoplasm] + 0.041282 L-tyrosine [cytoplasm] + 0.035251 ergosterol [cytoplasm] + 0.172773 L-valine [cytoplasm] + 0.943397 (1-3)-beta-D-glucan [cytoplasm] + 0.235849 mannan [cytoplasm] + 3.5e-05 phosphatidyl-L-serine [endoplasmic reticulum membrane] + 0.000234 triglyceride [lipid particle] + 7.5e-05 1-phosphatidyl-1D-myo-inositol [endoplasmic reticulum membrane] + 0.000237 phosphatidylethanolamine [lipid particle] + 0.000346 phosphatidylcholine [lipid particle] + 5.8e-05 phosphatidate [lipid particle] -> 23.09 H+_p+1 [cytoplasm] + 23.09 phosphate [cytoplasm] + 23.09 ADP [cytoplasm] + biomass [cytoplasm]

42. insosine kinase (1850)
   ATP + inosine -> H+_p+1 + IMP + ADP  (cytoplasm)

43. L-1-pyrroline-3-hydroxy-5-carboxylate spontaneous conversion to L-4-hydroxyglutamate semialdehyde (1871)
   H2O + H+_p+1 + 1-pyrroline-3-hydroxy-5-carboxylic acid -> L-4-hydroxyglutamic semialdehyde  (mitochondrion)

44. methylglyoxal synthase (1936)
   dihydroxyacetone phosphate -> phosphate + methylglyoxal  (cytoplasm)

45. nucleoside-triphosphatase (dGTP) (1975)
   H2O + dGTP -> H+_p+1 + phosphate + dGDP  (cytoplasm)

46. nucleoside-diphosphatase (dGDP) (1974)
   H2O + dGDP -> H+_p+1 + phosphate + dGMP  (cytoplasm)

47. panthetheine-phosphate adenylyltransferase (1997)
   H+_p+1 + ATP + pantetheine 4'-phosphate -> diphosphate + 3'-dephospho-CoA  (mitochondrion)

48. pyridoxal kinase (2025)
   ATP + pyridoxal -> H+_p+1 + ADP + pyridoxal 5'-phosphate  (cytoplasm)

49. pyrimidine phosphatase (2030)
   H2O + 5-amino-6-(5-phosphoribitylamino)uracil -> phosphate + 5-amino-6-(D-ribitylamino)uracil  (cytoplasm)

50. pyrimidine-nucleoside phosphorylase (uracil) (2031)
   phosphate + uridine <-> uracil + alpha-D-ribose 1-phosphate  (cytoplasm)

51. thiamine-phosphate kinase (2069)
   ATP + TMP -> ADP + TDP  (cytoplasm)

52. thymidine kinase (ATP:thymidine) (2074)
   ATP + thymidine -> H+_p+1 + ADP + dTMP  (cytoplasm)

53. spontaneous 2-amino-3-carboxymuconate-6-semialdehyde to quinolinate (2114)
   2-amino-3-carboxymuconate-6-semialdehyde -> H2O + quinolinate  (cytoplasm)

54. sedoheptulose bisphosphatase (2126)
   sedoheptulose 1,7-bisphosphate -> phosphate + sedoheptulose 7-phosphate  (cytoplasm)
   Genes: YALI0D09229g

55. cis-aconitate(3-) to isocitrate (2305)
   H2O + cis-aconitate <-> isocitrate  (cytoplasm)
   Genes: YALI0D09361g or YALI0E14949g

56. succinyl-CoA:acetate CoA transferase (4039)
   succinyl-CoA + acetate <-> acetyl-CoA + succinate  (mitochondrion)
   Genes: YALI0E30965g

57. uridine hydrolase (4045)
   H2O + uridine -> uracil + D-ribose  (cytoplasm)
   Genes: YALI0F03597g

58. DAG kinase (2512g)
   CTP + diglyceride -> H+_p+1 + phosphatidate + CDP  (endoplasmic reticulum membrane)
   Genes: YALI0F19052g Closed in the default model.

59. lysoPA phosphatase, cytoplasm (3240g)
   H2O + 1-acyl-sn-glycerol 3-phosphate -> phosphate + 1-monoglyceride  (cytoplasm)
   Genes: YALI0F26785g

60. lysoPA phosphatase, vacuolar membrane (3244g)
   H2O + 1-acyl-sn-glycerol 3-phosphate -> phosphate + 1-monoglyceride  (vacuolar membrane)
   Genes: YALI0B14531g

61. lysoPA phosphatase, Golgi membrane (3248g)
   H2O + 1-acyl-sn-glycerol 3-phosphate -> phosphate + 1-monoglyceride  (Golgi membrane)
   Genes: YALI0B14531g

62. PC phospholipase A2, lipid particle (3316g)
   H2O + phosphatidylcholine -> H+_p+1 + fatty acid + 1-acylglycerophosphocholine  (lipid particle)
   Genes: YALI0F10010g

63. PA kinase, vacuolar membrane (3340g)
   ATP + phosphatidate <-> ADP + 1,2-diacylglycerol 3-diphosphate  (vacuolar membrane)

64. 1-acyl-sn-gylcerol-3-phosphate acyltransferase (8u)
   acyl-CoA + 1-acyl-sn-glycerol 3-phosphate -> coenzyme A + phosphatidate  (endoplasmic reticulum membrane)
   Genes: YALI0E18964g or YALI0F19514g Closed in the default model.

65. 1-acyl-sn-gylcerol-3-phosphate acyltransferase (9u)
   acyl-CoA + 1-acyl-sn-glycerol 3-phosphate -> coenzyme A + phosphatidate  (lipid particle)
   Genes: YALI0E18964g or YALI0F10010g or YALI0D17534g

66. fatty-acid--CoA ligase (octadecadienoate), ER membrane (yli0010)
   coenzyme A + ATP + linoleate -> diphosphate + AMP + linoleoyl-CoA  (endoplasmic reticulum membrane)
   Genes: YALI0C05951g

67. fatty-acid--CoA ligase (octadecadienoate), lipid particle (yli0011)
   coenzyme A + ATP + linoleate -> diphosphate + AMP + linoleoyl-CoA  (lipid particle)
   Genes: YALI0D17864g

68. fatty-acid--CoA ligase (octadecadienoate), peroxisome (yli0012)
   coenzyme A + ATP + linoleate -> AMP + diphosphate + linoleoyl-CoA  (peroxisome)
   Genes: YALI0D17864g

69. glycerol transport, mm - cy (extra)
   glycerol [mitochondrial membrane] <-> glycerol [cytoplasm]

70. EXC OUT m1803 (EXC_OUT_isocitrate)
   isocitrate ->  (extracellular)
   Genes: YALI0C22088g or YALI0D17402g

71. L-asparaginase (679)
   H2O + L-asparagine <-> ammonium + L-aspartate  (cytoplasm)

72. 5'-nucleotidase (dUMP) (1618)
   H2O + dUMP -> phosphate + 2'-deoxyuridine  (cytoplasm)

73. deoxyuridine kinase (ATP:deoxyuridine) (1734)
   ATP + 2'-deoxyuridine -> H+_p+1 + ADP + dUMP  (cytoplasm)

74. pyridoxamine kinase (2026)
   ATP + pyridoxamine -> H+_p+1 + ADP + pyridoxamine 5'-phosphate  (cytoplasm)

75. pyridoxamine phosphatase (2027)
   H2O + pyridoxamine 5'-phosphate -> phosphate + pyridoxamine  (cytoplasm)

76. DGPP phosphatase (3232g)
   H2O + 1,2-diacylglycerol 3-diphosphate -> H+_p+1 + phosphate + phosphatidate  (Golgi membrane)
   Genes: YALI0B14531g

77. PA kinase, Golgi membrane (3332g)
   ATP + phosphatidate <-> ADP + 1,2-diacylglycerol 3-diphosphate  (Golgi membrane)

78. lysoPE acyltransferase, lipid particle (3312g)
   acyl-CoA + 1-acylglycerophosphoethanolamine -> coenzyme A + phosphatidylethanolamine  (lipid particle)
   Genes: YALI0D16379g

79. PE phospholipase A2, lipid particle (3324g)
   H2O + phosphatidylethanolamine -> H+_p+1 + fatty acid + 1-acylglycerophosphoethanolamine  (lipid particle)
   Genes: YALI0F10010g